# O-Antigen nucleotide sugar biosynthesis - Vibrio cholerae O1 IEC224
KEGG pathway vci00541
Organism: Vibrio cholerae O1 IEC224 (Prokaryotes > Bacteria > other Gammaproteobacteria > Vibrio)
Derived from the reference map by orthology, which does not show that the pathway is active here.
Class: Metabolism > Glycan biosynthesis and metabolism

ADP-LDmanHep biosynthesis, sedoheptulose-7P => ADP-LDmanHep (module M00064, complete in this genome)
1. Sedoheptulose 7-phosphate <=> D-glycero-beta-D-manno-Heptose 7-phosphate (R05645, EC 5.3.1.28). Catalysed by D-sedoheptulose 7-phosphate isomerase: gmhA (O3Y_10725).
2. D-glycero-beta-D-manno-Heptose 7-phosphate => D-glycero-beta-D-manno-Heptose 1,7-bisphosphate. ATP + D-glycero-beta-D-manno-Heptose 7-phosphate <=> ADP + D-glycero-beta-D-manno-Heptose 1,7-bisphosphate (R05646, EC 2.7.1.167). Catalysed by D-beta-D-heptose 7-phosphate kinase / D-beta-D-heptose 1-phosphate adenosyltransferase: O3Y_11680.
3. D-glycero-beta-D-manno-Heptose 1,7-bisphosphate => D-glycero-beta-D-manno-Heptose 1-phosphate. D-glycero-beta-D-manno-Heptose 1,7-bisphosphate + H2O <=> D-glycero-beta-D-manno-Heptose 1-phosphate + Orthophosphate (R05647, EC 3.1.3.82). Catalysed by D-glycero-D-manno-heptose 1,7-bisphosphate phosphatase: O3Y_04220.
4. D-glycero-beta-D-manno-Heptose 1-phosphate => ADP-D-glycero-beta-D-manno-heptose. ATP + D-glycero-beta-D-manno-Heptose 1-phosphate <=> Diphosphate + ADP-D-glycero-beta-D-manno-heptose (R05644, EC 2.7.7.70). Catalysed by D-beta-D-heptose 7-phosphate kinase / D-beta-D-heptose 1-phosphate adenosyltransferase: O3Y_11680.
5. ADP-D-glycero-beta-D-manno-heptose <=> ADP-L-glycero-beta-D-manno-heptose (R05176, EC 5.1.3.20). Catalysed by ADP-L-glycero-D-manno-heptose 6-epimerase: rfaD (O3Y_01105).

CMP-KDO biosynthesis, ribulose-5P => CMP-KDO (module M00063, complete in this genome)
1. D-Ribulose 5-phosphate <=> D-Arabinose 5-phosphate. D-Arabinose 5-phosphate <=> D-Ribulose 5-phosphate (R01530, EC 5.3.1.13). Catalysed by arabinose-5-phosphate isomerase: O3Y_12085.
2. D-Arabinose 5-phosphate => 3-Deoxy-D-manno-octulosonate 8-phosphate. 3-Deoxy-D-manno-octulosonate 8-phosphate + Orthophosphate <=> Phosphoenolpyruvate + D-Arabinose 5-phosphate + H2O (R03254, EC 2.5.1.55). Catalysed by 2-dehydro-3-deoxyphosphooctonate aldolase (KDO 8-P synthase): O3Y_10465.
3. 3-Deoxy-D-manno-octulosonate 8-phosphate => 3-Deoxy-D-manno-octulosonate. 3-Deoxy-D-manno-octulosonate 8-phosphate + H2O <=> 3-Deoxy-D-manno-octulosonate + Orthophosphate (R03350, EC 3.1.3.45). Catalysed by 3-deoxy-D-manno-octulosonate 8-phosphate phosphatase (KDO 8-P phosphatase): O3Y_12090.
4. 3-Deoxy-D-manno-octulosonate => CMP-3-deoxy-D-manno-octulosonate. CTP + 3-Deoxy-D-manno-octulosonate <=> Diphosphate + CMP-3-deoxy-D-manno-octulosonate (R03351, EC 2.7.7.38). Catalysed by 3-deoxy-manno-octulosonate cytidylyltransferase (CMP-KDO synthetase): O3Y_09090.

GDP-D-Rha4N biosynthesis, Fru-6P => GDP-D-Rha4N (module M01006, complete in this genome)
1. D-Fructose 6-phosphate => D-Mannose 6-phosphate. D-Mannose 6-phosphate <=> D-Fructose 6-phosphate (R00772, EC 5.3.1.8). Catalysed by mannose-1-phosphate guanylyltransferase / mannose-6-phosphate isomerase: O3Y_01110.
2. D-Mannose 6-phosphate <=> D-Mannose 1-phosphate (R01818, EC 5.4.2.8). Catalysed by phosphomannomutase: O3Y_01115, O3Y_18363.
3. D-Mannose 1-phosphate <=> GDP-mannose. GTP + D-Mannose 1-phosphate <=> Diphosphate + GDP-mannose (R00885, EC 2.7.7.13). Catalysed by mannose-1-phosphate guanylyltransferase / mannose-6-phosphate isomerase: O3Y_01110.
4. GDP-mannose => GDP-4-dehydro-6-deoxy-D-mannose. GDP-mannose <=> GDP-4-dehydro-6-deoxy-D-mannose + H2O (R00888, EC 4.2.1.47). Catalysed by GDPmannose 4,6-dehydratase: O3Y_01120.
5. GDP-4-dehydro-6-deoxy-D-mannose => GDP-4-amino-4,6-dideoxy-alpha-D-mannose. GDP-4-amino-4,6-dideoxy-alpha-D-mannose + 2-Oxoglutarate <=> GDP-4-dehydro-6-deoxy-D-mannose + L-Glutamate (R10460, EC 2.6.1.102). Catalysed by perosamine synthetase: O3Y_01125.

UDP-QuiNAc biosynthesis, UDP-GlcNAc => UDP-QuiNAc (module M01009, complete in this genome)
1. UDP-N-acetyl-alpha-D-glucosamine => UDP-2-acetamido-4-dehydro-2,6-dideoxyglucose. UDP-N-acetyl-alpha-D-glucosamine <=> UDP-2-acetamido-4-dehydro-2,6-dideoxyglucose + H2O (R10266, EC 4.2.1.135). Catalysed by UDP-N-acetylglucosamine 4,6-dehydratase: O3Y_01210.
2. UDP-2-acetamido-4-dehydro-2,6-dideoxyglucose => UDP-2-acetamido-2,6-dideoxy-alpha-D-glucose. UDP-2-acetamido-4-dehydro-2,6-dideoxyglucose + NADPH + H+ <=> UDP-2-acetamido-2,6-dideoxy-alpha-D-glucose + NADP+ (R12556, EC 1.1.1.426). Catalysed by UDP-N-acetyl-alpha-D-quinovosamine dehydrogenase: O3Y_01220. Alternatively: UDP-2-acetamido-4-dehydro-2,6-dideoxyglucose + NADH + H+ <=> UDP-2-acetamido-2,6-dideoxy-alpha-D-glucose + NAD+ (R12760, EC 1.1.1.426). Catalysed by UDP-N-acetyl-alpha-D-quinovosamine dehydrogenase: O3Y_01220.

UDP-ManNAcA biosynthesis, UDP-GlcNAc => UDP-ManNAcA (module M01014, complete in this genome)
1. UDP-N-acetyl-alpha-D-glucosamine <=> UDP-N-acetyl-D-mannosamine (R00420, EC 5.1.3.14). Catalysed by UDP-N-acetylglucosamine 2-epimerase (non-hydrolysing): O3Y_04260.
2. UDP-N-acetyl-D-mannosamine => UDP-N-acetyl-D-mannosaminouronate. UDP-N-acetyl-D-mannosamine + 2 NAD+ + H2O <=> UDP-N-acetyl-D-mannosaminouronate + 2 NADH + 2 H+ (R03317, EC 1.1.1.336). Catalysed by UDP-N-acetyl-D-mannosaminuronic acid dehydrogenase: wecC (O3Y_04265).

GDP-DDmanHep biosynthesis, sedoheptulose-7P => GDP-DDmanHep (module M01028, partly present)
1. Sedoheptulose 7-phosphate <=> D-glycero-alpha-D-manno-Heptose 7-phosphate (R09769, EC 5.3.1.28). Catalysed by D-sedoheptulose 7-phosphate isomerase: gmhA.
2. D-glycero-alpha-D-manno-Heptose 7-phosphate => D-glycero-alpha-D-manno-Heptose 1,7-bisphosphate. Reaction R09770. No gene is listed for this step.
3. D-glycero-alpha-D-manno-Heptose 1,7-bisphosphate => D-glycero-alpha-D-manno-Heptose 1-phosphate. D-glycero-alpha-D-manno-Heptose 1,7-bisphosphate + H2O <=> D-glycero-alpha-D-manno-Heptose 1-phosphate + Orthophosphate (R09771, EC 3.1.3.83). Catalysed by D-glycero-D-manno-heptose 1,7-bisphosphate phosphatase: O3Y_04220.
4. D-glycero-alpha-D-manno-Heptose 1-phosphate => GDP-D-glycero-alpha-D-manno-heptose. Reaction R09772. No gene is listed for this step.

Further reactions
  UDP-glucose => UDP-glucuronate. UDP-glucose + H2O + 2 NAD+ <=> UDP-glucuronate + 2 NADH + 2 H+ (R00286, EC 1.1.1.22). Catalysed by UDPglucose 6-dehydrogenase: O3Y_17173.
  N-Acetyl-D-mannosamine => N-Acetyl-D-mannosamine 6-phosphate. ATP + N-Acetyl-D-mannosamine <=> ADP + N-Acetyl-D-mannosamine 6-phosphate (R02705, EC 2.7.1.60). Catalysed by N-acylmannosamine kinase: O3Y_08625.
  dTDP-4-amino-4,6-dideoxy-D-glucose => dTDP-4-acetamido-4,6-dideoxy-D-glucose. Acetyl-CoA + dTDP-4-amino-4,6-dideoxy-D-glucose <=> CoA + dTDP-4-acetamido-4,6-dideoxy-D-glucose (R10174, EC 2.3.1.209). Catalysed by dTDP-4-amino-4,6-dideoxy-D-glucose acyltransferase: O3Y_01165.
  N-Acetylneuraminate => N-Acetyl-D-mannosamine. N-Acetylneuraminate <=> N-Acetyl-D-mannosamine + Pyruvate (R01811, EC 4.1.3.3). Catalysed by N-acetylneuraminate lyase: O3Y_08600.
  D-Glucose 1-phosphate <=> UDP-glucose. UTP + D-Glucose 1-phosphate <=> Diphosphate + UDP-glucose (R00289, EC 2.7.7.9). Catalysed by UTP--glucose-1-phosphate uridylyltransferase: O3Y_01820.
  N-Acetyl-alpha-D-glucosamine 1-phosphate => UDP-N-acetyl-alpha-D-glucosamine. UTP + N-Acetyl-alpha-D-glucosamine 1-phosphate <=> Diphosphate + UDP-N-acetyl-alpha-D-glucosamine (R00416, EC 2.7.7.23). Catalysed by bifunctional UDP-N-acetylglucosamine pyrophosphorylase / glucosamine-1-phosphate N-acetyltransferase: glmU (O3Y_13205).

Modules complete in this genome
  CMP-KDO biosynthesis, ribulose-5P => CMP-KDO (M00063)
  ADP-LDmanHep biosynthesis, sedoheptulose-7P => ADP-LDmanHep (M00064)
  GDP-D-Rha4N biosynthesis, Fru-6P => GDP-D-Rha4N (M01006)
  UDP-QuiNAc biosynthesis, UDP-GlcNAc => UDP-QuiNAc (M01009)
  UDP-ManNAcA biosynthesis, UDP-GlcNAc => UDP-ManNAcA (M01014)
